Purine metabolism in an organism or community that the file does not name
Subsystem of TBE6-bin-03_model_KBase_model (celawson87/reverseEcology), a genome-scale metabolic model of an organism or community that the file does not name. It holds 23 reactions and 26 genes.
The model file names no subsystems; reactions are grouped by the subsystem or pathway that their identifiers have in BiGG, VMH, KEGG or MetaCyc, so a group may be only a fragment of its pathway.

reaction | equation | compartment | EC | gene rule | PMID
rxn00242_c0: guanosine 3 5 bisdiphosphate 3 diphosphohydrolase | H2O + Guanosine 3',5'-bis(diphosphate) => PPi + GDP | cytosol_0 | 3.1.7.2 | TBE6-bin-03.genome.CDS.2524 or TBE6-bin-03.genome.CDS.2523 | -
rxn02938_c0: 1-(5-Phospho-D-ribosyl)-5-amino-4-imidazolecarboxylate carboxy-lyase | H+ + 5'-Phosphoribosyl-4-carboxy-5-aminoimidazole => CO2 + AIR | cytosol_0 | 4.1.1.21 | ((TBE6-bin-03.genome.CDS.1271) and (TBE6-bin-03.genome.CDS.1269 or TBE6-bin-03.genome.CDS.1270)) or ((TBE6-bin-03.genome.CDS.1271)) or ((TBE6-bin-03.genome.CDS.1269 or TBE6-bin-03.genome.CDS.1270)) | -
rxn02937_c0: 2 Formamido N1 5 phosphoribosylacetamidine cyclo ligase ADP forming | ATP + 5'-Phosphoribosylformylglycinamidine <=> ADP + Phosphate + H+ + AIR | cytosol_0 | 6.3.3.1 | ((TBE6-bin-03.genome.CDS.1743 or TBE6-bin-03.genome.CDS.1837)) or ((TBE6-bin-03.genome.CDS.1837 or TBE6-bin-03.genome.CDS.1743)) | -
rxn00927_c0: Adenosine ribohydrolase | H2O + Adenosine <=> D-Ribose + Adenine | cytosol_0 | 3.2.2.1, 3.2.2.7, 3.2.2.8 | TBE6-bin-03.genome.CDS.1856 or TBE6-bin-03.genome.CDS.2475 | -
rxn00790_c0: 5 phosphoribosylamine diphosphate phospho alpha D ribosyltransferase glutamate amidating | H2O + L-Glutamine + PRPP => PPi + L-Glutamate + H+ + 5-Phosphoribosylamine | cytosol_0 | 2.4.2.14 | TBE6-bin-03.genome.CDS.2385 | -
rxn02895_c0: 5-Phospho-D-ribosylamine:glycine ligase (ADP-forming) | ATP + Glycine + 5-Phosphoribosylamine => ADP + Phosphate + H+ + GAR | cytosol_0 | 6.3.4.13 | TBE6-bin-03.genome.CDS.1684 | -
rxn00237_c0: ATP GDP phosphotransferase | ATP + GDP <=> ADP + GTP | cytosol_0 | 2.7.4.6 | TBE6-bin-03.genome.CDS.2308 | -
rxn00838_c0: IMP:L-aspartate ligase (GDP-forming) | GTP + L-Aspartate + IMP => Phosphate + GDP + 2 H+ + Adenylosuccinate | cytosol_0 | 6.3.4.4 | TBE6-bin-03.genome.CDS.2190 | -
rxn00800_c0: N6 1 2 dicarboxyethylAMP AMP lyase fumarate forming | Adenylosuccinate <=> AMP + Fumarate | cytosol_0 | 4.3.2.2 | ((TBE6-bin-03.genome.CDS.1399)) or ((TBE6-bin-03.genome.CDS.1399)) | -
rxn03136_c0: 1 5 Phosphoribosyl 5 amino 4 N succinocarboxamide imidazole AMP lyase | SAICAR <=> H+ + Fumarate + AICAR | cytosol_0 | 4.3.2.2 | ((TBE6-bin-03.genome.CDS.1399)) or ((TBE6-bin-03.genome.CDS.1399)) | -
rxn01509_c0: ATP:(d)GMP phosphotransferase | ATP + H+ + dGMP <=> ADP + dGDP | cytosol_0 | 2.7.4.12, 2.7.4.8 | ((TBE6-bin-03.genome.CDS.2526)) or ((TBE6-bin-03.genome.CDS.2526)) | -
rxn01353_c0: ATP dGDP phosphotransferase | ATP + dGDP <=> ADP + dGTP | cytosol_0 | 2.7.4.6 | TBE6-bin-03.genome.CDS.2308 | -
rxn03147_c0: 1 5 Phosphoribosyl 5 amino 4 carboxyimidazole L aspartate ligase ADP forming | ATP + L-Aspartate + 5'-Phosphoribosyl-4-carboxy-5-aminoimidazole => ADP + Phosphate + H+ + SAICAR | cytosol_0 | 6.3.2.6 | ((TBE6-bin-03.genome.CDS.1268)) or ((TBE6-bin-03.genome.CDS.1743 or TBE6-bin-03.genome.CDS.1837)) | -
rxn00515_c0: ATP IDP phosphotransferase | ATP + IDP <=> ADP + ITP | cytosol_0 | 2.7.4.6 | TBE6-bin-03.genome.CDS.2308 | -
rxn00775_c0: ADPribose ribophosphohydrolase | H2O + ADPribose => AMP + 2 H+ + ribose-5-phosphate | cytosol_0 | 3.6.1.-, 3.6.1.13, 3.6.1.21 | TBE6-bin-03.genome.CDS.2494 or TBE6-bin-03.genome.CDS.1784 or TBE6-bin-03.genome.CDS.1611 | -
rxn05231_c0: 2 Deoxyadenosine 5 diphosphate oxidized thioredoxin 2 oxidoreductase | ADP + trdrd => H2O + dADP + trdox | cytosol_0 | 1.17.4.1 | ((TBE6-bin-03.genome.CDS.1460)) or ((TBE6-bin-03.genome.CDS.1461 or TBE6-bin-03.genome.CDS.2087)) | -
rxn00839_c0: ATP dADP phosphotransferase | ATP + dADP <=> ADP + dATP | cytosol_0 | 2.7.4.6 | TBE6-bin-03.genome.CDS.2308 | -
rxn00303_c0: ATP GTP 3 diphosphotransferase | ATP + GTP <=> AMP + 2 H+ + Guanosine 5'-triphosphate,3'-diphosphate | cytosol_0 | 2.7.6.5 | ((TBE6-bin-03.genome.CDS.1661 or TBE6-bin-03.genome.CDS.1662)) or ((TBE6-bin-03.genome.CDS.2524)) or ((TBE6-bin-03.genome.CDS.2523)) | -
rxn00134_c0: ATP:adenosine 5'-phosphotransferase | ATP + Adenosine <=> ADP + AMP + H+ | cytosol_0 | 2.7.1.20, 2.7.1.74 | TBE6-bin-03.genome.CDS.1649 | -
rxn05233_c0: 2 Deoxyguanosine 5 diphosphate oxidized thioredoxin 2 oxidoreductase | GDP + trdrd => H2O + dGDP + trdox | cytosol_0 | 1.17.4.1 | ((TBE6-bin-03.genome.CDS.1460)) or ((TBE6-bin-03.genome.CDS.2087 or TBE6-bin-03.genome.CDS.1461)) | -
rxn04453_c0: 5-Hydroxyisourate amidohydrolase | H2O + 5-Hydroxyisourate => H+ + 5-Hydroxy-2-oxo-4-ureido-2,5-dihydro-1H-imidazole-5-carboxylate | cytosol_0 | 3.5.2.17 | TBE6-bin-03.genome.CDS.2352 | -
rxn04457_c0: rxn04457 | 5-Hydroxy-2-oxo-4-ureido-2,5-dihydro-1H-imidazole-5-carboxylate => CO2 + (R)-Allantoin | cytosol_0 | - | unknown gene | -
rxn00239_c0: ATP GMP phosphotransferase | ATP + H+ + GMP <=> ADP + GDP | cytosol_0 | 2.7.4.8 | ((TBE6-bin-03.genome.CDS.2526)) or ((TBE6-bin-03.genome.CDS.2526)) | -